One subsystem of AGORA2 Staphylococcus aureus M1253, a genome-scale metabolic model of Staphylococcus aureus M1253, version 2.01: 184 reactions and 112 genes.

reaction | equation | compartment | EC | gene rule | PMID
Demand for ATP, Cytosolic | ATP + H2O -> ADP + H+ + phosphate | cytosol | - | - | -
DNA replication | -> DNA replication | cytosol | - | U7E_RS08260 and U7E_RS15680 and U7E_RS08240 and U7E_RS15575 and U7E_RS08255 and U7E_RS04345 and (U7E_RS05205 or U7E_RS09975 or U7E_RS12250) and U7E_RS15010 and unknown gene and U7E_RS10395 and U7E_RS16130 and U7E_RS16010 and U7E_RS08235 and U7E_RS16590 and U7E_RS15685 and U7E_RS14485 and U7E_RS14400 and unknown gene and U7E_RS10430 and U7E_RS14295 and U7E_RS04350 and U7E_RS15005 and U7E_RS16680 | -
Protein biosynthesis | -> Protein biosynthesis | cytosol | - | U7E_RS16495 and unknown gene and U7E_RS13915 and U7E_RS09970 and U7E_RS08275 and U7E_RS05880 and U7E_RS14435 and U7E_RS14420 and U7E_RS05910 and (U7E_RS18120 or U7E_RS14915 or U7E_RS15955) and U7E_RS15485 and U7E_RS05920 and U7E_RS16425 and U7E_RS08305 and U7E_RS10720 and U7E_RS04325 and U7E_RS16585 and U7E_RS16565 and U7E_RS10810 and U7E_RS16760 and U7E_RS16345 and unknown gene and U7E_RS14600 and U7E_RS08230 and U7E_RS16955 and U7E_RS16570 and U7E_RS13865 and U7E_RS05805 and U7E_RS12910 and U7E_RS05930 and U7E_RS05965 and U7E_RS14200 and U7E_RS04330 and U7E_RS14515 and U7E_RS13920 and U7E_RS10555 and U7E_RS16810 and U7E_RS05935 and U7E_RS05960 and U7E_RS09980 and (U7E_RS14920 or U7E_RS05900) and U7E_RS05830 and unknown gene and U7E_RS16415 and U7E_RS05840 and U7E_RS10460 and U7E_RS16075 and U7E_RS04320 and U7E_RS05890 and U7E_RS10770 and (U7E_RS10595 or U7E_RS0103430) and U7E_RS05845 and U7E_RS10780 and U7E_RS05950 and U7E_RS05970 and U7E_RS10730 and U7E_RS05915 and U7E_RS05945 and U7E_RS14310 and U7E_RS05320 and U7E_RS16285 and U7E_RS05905 and U7E_RS05885 and U7E_RS05870 and U7E_RS16125 and U7E_RS10775 and U7E_RS05850 and U7E_RS05800 and U7E_RS05925 and U7E_RS05895 and U7E_RS05875 and U7E_RS10805 and U7E_RS14350 and U7E_RS05955 and U7E_RS16340 and U7E_RS11110 and U7E_RS05940 | -
RNA transcription | -> RNA transcription | cytosol | - | U7E_RS14565 and U7E_RS16005 and unknown gene and U7E_RS14395 and U7E_RS10790 and U7E_RS08330 and U7E_RS10795 and U7E_RS15500 and U7E_RS08225 and unknown gene and U7E_RS08335 and U7E_RS14430 and U7E_RS05835 | -
Boundary reactions, cytosol, leaves the system: 4-Hydroxy-benzyl alcohol; 5-deoxyribose; 5-Methylthio-D-ribose; S-Adenosyl-4-methylthio-2-oxobutanoate; Hydroquinone; Sodium; Biotin; 5-Deoxyadenosine; teichuronic acid (GlcA + GalNac, 45 repeating unit).
Boundary reactions, cytosol, both ways: 4,5-dihydroxy-2,3-pentanedione; Produced biomass; Peptidoglycan polymer (n-1 subunits); Sulfur.
Boundary reactions, extracellular space, both ways: 2-Oxobutanoate; 4-Amino-5-hydroxymethyl-2-methylpyrimidine; 5-Aminosalicylic Acid (Mesalamine); 7-Aminoclonazepam; Acetate; N-Acetyl-5-Aminosalicylic Acid; Acetaldehyde; N-acetyl-D-glucosamine; N-Acetylisoniazid; N-acetylneuraminate; (R)-Acetoin; Adenine; Adenosine; Adenosylcobalamin; 2-Oxoglutarate; D-alanine; L-alanine; L-alanyl-L-aspartate; L-alanyl-L-glutamine; L-alanyl-L-glutamate; L-alanylglycine; L-alanyl-L-histidine; L-alanyl-L-leucine; L-alanyl-L-threonine; 7-Amino Nitrozepam; L-arabinose; Arbutin; L-arginine; Arsenobetaine; arsenite; arsenate; L-aspartate; Biotin; benzoate; Benzamide; calcium(2+); Cob(I)alamin; Cadmium; L-cysteinylglycine; Chloramphenicol; Choline; Choline sulfate; Citrate; Chloride; Carbon dioxide; Co2+; L-Carnitine; crotonobetaine; Cu2+; L-cysteine; Cytidine; Clonazepam; 2-deoxyadenosine; Deoxycytidine; Gemcitabine; 2,2-Difluorodeoxyuridine; Deoxyguanosine; Diacetyl; Deoxyinosine; 2-deoxy-D-ribose; Deoxyuridine; Ethanol; formaldehyde; Fe2+; Fe3+; Ferrichrome; Folate; Formate; D-Fructose; L-Fucose 1-phosphate; D-Glucose 6-phosphate; D-Galactose; galactitol; D-Glucosamine; gamma-butyrobetaine; D-glucose; D-gluconate; L-glutamine; L-glutamate; Glycine; Glycyl-L-asparagine; Glycyl-L-aspartate; glycine betaine; Glycerol; Glycerol 3-phosphate; Gly-Cys; Glycyl-L-glutamine; Glycyl-L-glutamate; Glycylleucine; Glycyl-L-methionine; Glycylphenylalanine; Glycylproline; Glycyl-L-tyrosine; proton; Water; Hydrogen sulfide; Hg2+; L-histidine; L-isoleucine; Inosine; Isoniazid; potassium; D-lactate; L-lactate; Lactose; L-leucine; L-lysine; L-malate; Maltose; Maltohexaose; maltotriose; D-Mannose; D-Mannose 6-phosphate; methanol; D-Methionine; L-methionine; L-methionyl-L-alanine; L-methionine-R-sulfoxide; L-Methionine Sulfoxide; magnesium; Mn2+; D-Mannitol; Menaquinone 7; Menaquinone 8; Sodium; Nicotinate; Nicotinamide; Nitrosochloramphenicol; Ammonium; nickel; Nitrite; Nitrate; Nitrazepam, Benzalin, Neozepam; O2; Ornithine; Lead; Protoheme; hydrogenphosphate; Pimelate; (R)-Pantothenate; Diphosphate; L-proline; Putrescine; R406; R788 (Fostamatinib); D-ribose; Riboflavin; Salicin; D-glucitol; D-serine.
Boundary reactions, extracellular space, both ways: L-serine; Siroheme; sulfate; Spermidine; Succinate; Sucrose; Thiamin; Thymidine; trimethylamine; Trimethylamine N-oxide; Trehalose; uracil; Urea; Uridine; L-valine; Xanthine; Zinc.

Subsystem: Exchange/demand reaction